One subsystem of LPL_RA4 (Devlin-Moyer/macaw), a genome-scale metabolic model of Lactiplantibacillus plantarum WCFS1: 5 reactions and 35 genes.

- Pyruvate + 2-Aminoethylphosphonate ⇌ L-Alanine + Phosphonoacetaldehyde in the system. (2-Aminoethyl)phosphonate:pyruvate aminotransferase (EC 2.6.1.37), encoded by lp_0710.
- H2O + Phosphonoacetaldehyde ⇌ Orthophosphate + Acetaldehyde in the system. 2-Phosphonoacetaldehyde phosphonohydrolase (EC 3.11.1.1), encoded by lp_0711.
- Acetyl-CoA + Demethylphosphinothricin ⇌ CoA + N-Acetyldemethylphosphinothricin in the system. acetyl-CoA:demethylphosphinothricin N-acetyltransferase (EC 2.3.1.183), encoded by lp_3187.
- Acetyl-CoA + L-Phosphinothricin ⇌ CoA + N-Acetylphosphinothricin in the system. acetyl-CoA:phosphinothricin N-acetyltransferase (EC 2.3.1.183), encoded by lp_3187.
- ATP + Methylphosphonate → Adenine + alpha-D-Ribose 1-methylphosphonate 5-triphosphate in the system. ATP:methylphosphonate 5-triphosphoribosyltransferase (EC 2.7.8.37), encoded by lp_0149 or lp_3000 or lp_0803 or lp_2110 or lp_2499 or lp_1871 or lp_2823 or lp_3211 or lp_1393 or lp_1265 or lp_0218 or lp_2352 or lp_2313 or lp_0723 or lp_2739 or lp_1607 or lp_1744 or lp_0878 or lp_1264 or lp_2912 or lp_0714 or lp_0215 or lp_2525 or lp_1074 or lp_0368 or lp_1073 or lp_0773 or lp_0100 or lp_0318 or lp_1364 or lp_1324 or lp_0299.

Subsystem: Phosphonate and phosphinate metabolism